A KEGG organism pathway
Organism: Escherichia coli ABU 83972 (Prokaryotes > Bacteria > Enterobacteria > Escherichia)
The steps and any description are KEGG's general ones. This genome's genes are matched to them by orthology.

[Reactions]
- Digalactosylceramide => Galactosylceramide. Digalactosylceramide + H2O <=> Galactosylceramide + D-Galactose (R04019, EC 3.2.1.22). Catalysed by alpha-galactosidase: melA (ECABU_c46720).
- Lactosylceramide => Glucosylceramide. Lactosylceramide + H2O <=> Glucosylceramide + D-Galactose (R03355, EC 3.2.1.23). Catalysed by beta-galactosidase: lacZ (ECABU_c04340).
- alpha-D-Galactosyl-(1->4)-beta-D-galactosyl-(1->4)-beta-D-glucosyl-(1<->1)-ceramide => Lactosylceramide. alpha-D-Galactosyl-(1->4)-beta-D-galactosyl-(1->4)-beta-D-glucosyl-(1<->1)-ceramide + H2O <=> D-Galactose + Lactosylceramide (R03618, EC 3.2.1.22). Catalysed by alpha-galactosidase: melA.

The pathway described above: Sphingolipid metabolism - Escherichia coli ABU 83972
KEGG pathway eab00600
Class: Metabolism > Lipid metabolism
